starch degradation in an organism or community that the file does not name
Subsystem of Model Exported from COBRA Toolbox (emilpaulitz/PCM), a genome-scale metabolic model of an organism or community that the file does not name. It holds 6 reactions and 9 genes.

- H2O, water + Starch, X+5 glucose units → Maltose + Starch, X+3 glucose units in the chloroplast. amylase (EC 3.2.1.1, 3.2.1.2), encoded by (At1g69830 and At2g32290) or (At1g69830 and At3g23920) or (At1g69830 and At4g00490) or (At1g69830 and At4g15210) or (At1g69830 and At4g17090) or (At1g69830 and At5g18670). KEGG R06159.
- Maltose + Starch, X+1 glucose units → Glucose + Starch, X+2 glucose units in the chloroplast. disproportionating enzyme (EC 2.4.1.25), encoded by LOC112273235. KEGG R06069.
- Maltose + Starch, X+2 glucose units → Glucose + Starch, X+3 glucose units in the chloroplast. disproportionating enzyme (EC 2.4.1.25), encoded by LOC112273235. KEGG R06069.
- H2O, water + Starch, X+3 glucose units → Maltose + Starch, X+1 glucose units in the chloroplast. amylase (EC 3.2.1.1, 3.2.1.2), encoded by (At1g69830 and At2g32290) or (At1g69830 and At3g23920) or (At1g69830 and At4g00490) or (At1g69830 and At4g15210) or (At1g69830 and At4g17090) or (At1g69830 and At5g18670). KEGG R06159.
- 2 Starch, X+3 glucose units → Glucose + Starch, X+5 glucose units in the chloroplast. disproportionating enzyme (EC 2.4.1.25), encoded by LOC112273235. KEGG R06069.
- Orthophosphate + Starch, X+2 glucose units → Glucose 1-phosphate + Starch, X+1 glucose units in the chloroplast. (starch) phosphorylase (EC 3.2.1.1, 2.4.1.1), encoded by At1g69830 and At3g46970.

Genes: At1g69830, At2g32290, At3g23920, At4g00490, At4g15210, At4g17090, At5g18670, LOC112273235, At3g46970